AGORA2 Acinetobacter baumannii AB 909 01 7: Methionine and cysteine metabolism
Organism: Acinetobacter baumannii AB 909 01 7
22 reactions and 25 genes.

reaction | equation | compartment | EC | gene rule | PMID
homoserine O-trans-acetylase | Acetyl-CoA + L-homoserine <-> O-Acetyl-L-homoserine + CoA | cytosol | 2.3.1.31 | 1221269.3.1496.peg | -
O-acetylhomoserine (thiol)-lyase | O-Acetyl-L-homoserine + Hydrogen sulfide -> Acetate + H+ + L-homocysteine | cytosol | 2.5.1.49 | 1221269.3.2716.peg or 1221269.3.345.peg | -
O-Acetyl-L-homoserine acetate-lyase | O-Acetyl-L-homoserine + Reduced thioredoxin + thiosulfate(2-) <-> Acetate + H+ + L-homocysteine + Sulfite + Oxidized thioredoxin | cytosol | 2.5.1.49 | B765_RS0113940 or B765_RS0101770 | -
cysteine synthase (Thiosulfate) | O-Acetyl-L-serine + Reduced thioredoxin + thiosulfate(2-) <-> Acetate + L-cysteine + H+ + Sulfite + Oxidized thioredoxin | cytosol | 2.5.1.47 | B765_RS0109150 | -
Cysteine Desulfhydrase | L-cysteine + H2O -> Hydrogen sulfide + Ammonium + Pyruvate | cytosol | 4.4.1.1 | B765_RS0114645 | -
cysteine synthase | O-Acetyl-L-serine + Hydrogen sulfide -> Acetate + L-cysteine + H+ | cytosol | 2.5.1.47 | 1221269.3.1131_7.peg or 1221269.3.1800_5.peg | -
O-succinylhomoserine lyase (H2S), irreversible | Hydrogen sulfide + O-Succinyl-L-homoserine -> H+ + L-homocysteine + Succinate | cytosol | 4.2.99.9 | B765_RS0113940 or B765_RS0101770 | -
Adenosylhomocysteinase | S-Adenosyl-L-homocysteine + H2O <-> Adenosine + L-homocysteine | cytosol | 3.3.1.1 | B765_RS0116075 | -
Cystathionine Beta-Synthase | L-homocysteine + L-serine -> L-cystathionine + H2O | cytosol | 4.2.1.22 | 1221269.3.1131_7.peg or 1221269.3.1800_5.peg | -
cystathionine b-lyase | L-cystathionine + H2O -> L-homocysteine + Ammonium + Pyruvate | cytosol | 4.4.1.8 | 1221269.3.2853_18.peg | -
homocysteine S-methyltransferase | S-Adenosyl-L-methionine + L-homocysteine -> S-Adenosyl-L-homocysteine + H+ + L-methionine | cytosol | 2.1.1.10 | 1221269.3.1242.peg | -
Methyltransferase | 5 Methyltetrahydropteroyltri L glutamate + S-Adenosyl-L-homocysteine + H+ <-> S-Adenosyl-L-methionine + Tetrahydropteroyltri L glutamate | cytosol | 2.1.1.- | B765_RS0117435 | -
S-adenosylhomocysteine nucleosidase reversible | S-Adenosyl-L-homocysteine + H2O <-> Adenine + S-Ribosyl-L-homocysteine | cytosol | 3.2.2.9 | B765_RS0116640 and B765_RS0116640 | -
Methionine Adenosyltransferase | ATP + H2O + L-methionine -> S-Adenosyl-L-methionine + phosphate + Diphosphate | cytosol | 2.5.1.6 | B765_RS0102845 | -
L-methionine-S-oxide reductase, reversible | L-Methionine Sulfoxide + Reduced thioredoxin <-> H2O + L-methionine + Oxidized thioredoxin | cytosol | 1.8.4.13, 1.8.4.14 | B765_RS0107710 | -
Homocysteine Methyltransferase | L-homocysteine + S-Methyl-L-methionine -> H+ + 2 L-methionine | cytosol | 2.1.1.10 | B765_RS0106310 | -
Methionine Synthase | 5-Methyltetrahydrofolate + L-homocysteine -> H+ + L-methionine + 5,6,7,8-Tetrahydrofolate | cytosol | 2.1.1.13 | 1221269.3.1935.peg | -
5 methyltetrahydropteroyltriglutamate homocysteine S methyltransferase | 5 Methyltetrahydropteroyltri L glutamate + L-homocysteine -> L-methionine + Tetrahydropteroyltri L glutamate | cytosol | 2.1.1.14 | 1221269.3.3392_18.peg | -
RE3009C | Phosphoadenosine phosphosulfate + Reduced thioredoxin -> 2 H+ + adenosine 3,5-bismonophosphate(4-) + Sulfite + Oxidized thioredoxin | cytosol | - | B765_RS0116575 and B765_RS0116575 | -
Serine acetyltransferase (EC 2.3.1.30) | Acetyl-CoA + L-serine -> O-Acetyl-L-serine + CoA | cytosol | 2.3.1.30 | 1221269.3.1361_1.peg or 1221269.3.3274_1.peg or 1221269.3.3369_3.peg | -
2-keto-4-methylthiobutyrate transamination | 2-keto-4-methylthiobutyrate + L-glutamate -> 2-Oxoglutarate + L-methionine | cytosol | 2.6.1.5, 2.6.1.57 | B765_RS0117250 | -
L-Serine Ammonia-Lyase Ec:4.3.1.17 | L-serine -> Ammonium + Pyruvate | cytosol | 4.3.1.17 | B765_RS0118270 and B765_RS0118270 | -